One subsystem of AGORA2 Haemophilus influenzae 7P49H1, a genome-scale metabolic model of Haemophilus influenzae 7P49H1, version 2.01: 13 reactions and 12 genes.
Reactions are grouped by the subsystem they have in other AGORA2 strains.

reaction | equation | compartment | EC | gene rule | PMID
3,4-Dihydroxy-2-butanone-4-phosphate synthase | D-ribulose 5-phosphate(2-) -> 3,4-dihydroxy-2-butanone 4-phosphate + Formate + H+ | cytoplasm | 4.1.99.12 | 521005.3.46_6.peg | -
riboflavin synthase | 4-(1-D-Ribitylamino)-5-aminouracil + 3,4-dihydroxy-2-butanone 4-phosphate -> 6,7-Dimethyl-8-(1-D-ribityl)lumazine + 2 H2O + phosphate | cytoplasm | 2.5.1.9 | 521005.3.1696_8.peg | -
riboflavin synthase | 2 6,7-Dimethyl-8-(1-D-ribityl)lumazine -> 4-(1-D-Ribitylamino)-5-aminouracil + Riboflavin | cytoplasm | 2.5.1.9 | 521005.3.529_10.peg | -
Riboflavin Kinase | ATP + Riboflavin -> ADP + FMN + H+ | cytoplasm | 2.7.1.26 | 521005.3.262_17_19.peg | -
FMN Adenylyltransferase | ATP + FMN + H+ -> FAD + Diphosphate | cytoplasm | 2.7.7.2 | 521005.3.262_17_19.peg | -
diaminohydroxyphosphoribosylaminopryrimidine deaminase (25drapp) | 2,5-Diamino-6-(ribosylamino)-4-(3H)-pyrimidinone 5-phosphate + H2O + H+ -> 5-Amino-6-(5-phosphoribosylamino)uracil + Ammonium | cytoplasm | 3.5.4.26 | 521005.3.242_2_5.peg | -
5-amino-6-(5-phosphoribosylamino)uracil reductase | 5-Amino-6-(5-phosphoribosylamino)uracil + H+ + NADPH -> 5-Amino-6-(5-phosphoribitylamino)uracil + NADP+ | cytoplasm | 1.1.1.193 | 521005.3.242_2_5.peg | -
pyrimidine phosphatase | 5-Amino-6-(5-phosphoribitylamino)uracil + H2O -> 4-(1-D-Ribitylamino)-5-aminouracil + phosphate | cytoplasm | 3.1.3.- | - | -
Ferroxidase | 4 Fe2+ + 4 H+ + O2 -> 4 Fe3+ + 2 H2O | cytoplasm | 1.16.3.1 | CGSHI7P49H1_RS03655 | -
GTP cyclohydrolase II | GTP + 3 H2O -> 2,5-Diamino-6-hydroxy-4-(5-phosphoribosylamino)-pyrimidine + Formate + 2 H+ + Diphosphate | cytoplasm | 3.5.4.25 | 521005.3.1633.peg | -
diaminohydroxyphosphoribosylaminopyrimidine deaminase | 2,5-Diamino-6-hydroxy-4-(5-phosphoribosylamino)-pyrimidine + H2O + H+ -> 5-Amino-6-(5-phosphoribosylamino)uracil + Ammonium | cytoplasm | 3.5.4.26 | CGSHI7P49H1_RS07550 and CGSHI7P49H1_RS07550 | -
GTP diphosphokinase | ATP + GTP -> AMP + Guanosine 3-diphosphate 5-triphosphate + H+ | cytoplasm | 2.7.6.5 | CGSHI7P49H1_RS05475 or CGSHI7P49H1_RS03105 | -
5-Nucleotidase (dTMP) | H2O + NMN -> phosphate + N-Ribosylnicotinamide | cytoplasm | 3.1.3.35, 3.1.3.5, 3.1.3.89 | CGSHI7P49H1_RS00775 or CGSHI7P49H1_RS04705 | -

Genes: 521005.3.242_2_5.peg, 521005.3.46_6.peg, CGSHI7P49H1_RS07550, CGSHI7P49H1_RS03655, 521005.3.262_17_19.peg, 521005.3.1633.peg, CGSHI7P49H1_RS05475, CGSHI7P49H1_RS03105, CGSHI7P49H1_RS00775, CGSHI7P49H1_RS04705, 521005.3.1696_8.peg, 521005.3.529_10.peg

Subsystem: Vitamin B2 metabolism